# Mismatch repair - Xanthomonas sp. CFBP 8443
KEGG pathway xaf03430
Organism: Xanthomonas sp. CFBP 8443 (Prokaryotes > Bacteria > other Gammaproteobacteria > Xanthomonas)
Projected from a reference pathway through KEGG orthologs, so not all of it need apply to this organism.
Only part of this genome's gene assignments is listed here.
Class: Genetic Information Processing > Replication and repair

Genes
sbcB (NUG20_12135): exodeoxyribonuclease I [K01141; EC 3.1.11.1]
ligA (NUG20_12040): DNA ligase (NAD+) [K01972; EC 6.5.1.2]
dnaE (NUG20_13980): DNA polymerase III subunit alpha [K02337; EC 2.7.7.7]
dnaN (NUG20_00010): DNA polymerase III subunit beta [K02338; EC 2.7.7.7]
NUG20_06130: DNA polymerase III subunit delta' [K02341; EC 2.7.7.7]
dnaQ (NUG20_05935): DNA polymerase III subunit epsilon [K02342; EC 2.7.7.7]
dnaX (NUG20_06010): DNA polymerase III subunit gamma/tau [K02343; EC 2.7.7.7]
mutS (NUG20_07210): DNA mismatch repair protein MutS [K03555]
mutL (NUG20_12885): DNA mismatch repair protein MutL [K03572]
xseA (NUG20_12910): exodeoxyribonuclease VII large subunit [K03601; EC 3.1.11.6]
uvrD (NUG20_01060): DNA helicase II [K03657; EC 5.6.2.4]
recJ (NUG20_10175): single-stranded-DNA-specific exonuclease [K07462; EC 3.1.-.-]
